Cell Envelope Biosynthesis in Bacillus subtilis subsp. subtilis str. 168
Subsystem of ph1_transposed_filled_constrained (YahyaFarooqi/AntiGEM), a genome-scale metabolic model of Bacillus subtilis subsp. subtilis str. 168. It holds 17 reactions and 18 genes.
The model file names no subsystems; reactions are grouped by the subsystem or pathway that their identifiers have in BiGG, VMH, KEGG or MetaCyc, so a group may be only a fragment of its pathway.

1. D-alanine-D-alanine ligase (reversible), EC 6.3.2.4
   2 D-Alanine + ATP -> ADP + D-Alanyl-D-alanine + H+ + Phosphate  (cytosol)
   Genes: ddlA

2. UDP-N-acetylmuramoyl-L-alanyl-D-glutamyl-meso-2,6-diaminopimeloyl-D-alanyl-D-alanine synthetase, EC 6.3.2.10
   D-Alanyl-D-alanine + ATP + UDP-N-acetylmuramoyl-L-alanyl-D-gamma-glutamyl-meso-2,6-diaminopimelate -> ADP + H+ + Phosphate + UDP-N-acetylmuramoyl-L-alanyl-D-glutamyl-meso-2,6-diaminopimeloyl-D-alanyl-D-alanine  (cytosol)
   Genes: murF

3. Phospho-N-acetylmuramoyl-pentapeptide-transferase (meso-2,6-diaminopimelate), EC 2.7.8.13
   Undecaprenyl phosphate + UDP-N-acetylmuramoyl-L-alanyl-D-glutamyl-meso-2,6-diaminopimeloyl-D-alanyl-D-alanine -> Undecaprenyl-diphospho-N-acetylmuramoyl-L-alanyl-D-glutamyl-meso-2,6-diaminopimeloyl-D-alanyl-D-alanine + UMP  (cytosol)
   Genes: mraY

4. UDP-N-acetylglucosamine-N-acetylmuramyl-(pentapeptide)pyrophosphoryl-undecaprenol N-acetylglucosamine transferase, EC 2.4.1.227
   UDP-N-acetyl-D-glucosamine + Undecaprenyl-diphospho-N-acetylmuramoyl-L-alanyl-D-glutamyl-meso-2,6-diaminopimeloyl-D-alanyl-D-alanine -> H+ + Undecaprenyl-diphospho-N-acetylmuramoyl-(N-acetylglucosamine)-L-ala-D-glu-meso-2,6-diaminopimeloyl-D-ala-D-ala + UDP  (cytosol)
   Genes: murG

5. UTP-glucose-1-phosphate uridylyltransferase (irreversible), EC 2.7.7.9, 2.7.7.64
   D-Glucose 1-phosphate + H+ + UTP -> Diphosphate + UDPglucose  (cytosol)
   Genes: gtaB

6. Glutamine-fructose-6-phosphate transaminase, EC 2.6.1.16
   D-Fructose 6-phosphate + L-Glutamine -> D-Glucosamine 6-phosphate + L-Glutamate  (cytosol)
   Genes: glmS

7. Phosphoglucosamine mutase, EC 5.4.2.10
   D-Glucosamine 6-phosphate -> D-Glucosamine 1-phosphate  (cytosol)
   Genes: glmM

8. Glucosamine-1-phosphate N-acetyltransferase, EC 2.3.1.4, 2.3.1.157
   Acetyl-CoA + D-Glucosamine 1-phosphate -> N-Acetyl-D-glucosamine 1-phosphate + CoA + H+  (cytosol)
   Genes: glmU

9. UDP-N-acetylglucosamine diphosphorylase, EC 2.7.7.23
   N-Acetyl-D-glucosamine 1-phosphate + H+ + UTP -> Diphosphate + UDP-N-acetyl-D-glucosamine  (cytosol)
   Genes: glmU

10. UDP-N-acetylglucosamine 2-epimerase, EC 5.1.3.14
   UDP-N-acetyl-D-glucosamine -> UDP-N-acetyl-D-mannosamine  (cytosol)
   Genes: mnaA

11. UDP-N-acetylglucosamine 1-carboxyvinyltransferase, EC 2.5.1.7
   Phosphoenolpyruvate + UDP-N-acetyl-D-glucosamine -> Phosphate + UDP-N-acetyl-3-O-(1-carboxyvinyl)-D-glucosamine  (cytosol)
   Genes: murAA or murAB

12. UDP-N-acetylenolpyruvoylglucosamine reductase, EC 1.3.1.98
   H+ + NADPH + UDP-N-acetyl-3-O-(1-carboxyvinyl)-D-glucosamine -> NADP+ + UDP-N-acetylmuramate  (cytosol)
   Genes: murB

13. UDP-N-acetylmuramoyl-L-alanine synthetase, EC 6.3.2.8
   L-Alanine + ATP + UDP-N-acetylmuramate -> ADP + H+ + Phosphate + UDP-N-acetylmuramoyl-L-alanine  (cytosol)
   Genes: murC

14. UDP-N-acetylmuramoyl-L-alanyl-D-glutamate synthetase, EC 6.3.2.9
   ATP + D-Glutamate + UDP-N-acetylmuramoyl-L-alanine -> ADP + H+ + Phosphate + UDP-N-acetylmuramoyl-L-alanyl-D-glutamate  (cytosol)
   Genes: murD

15. UDP-N-acetylmuramoyl-L-alanyl-D-glutamyl-meso-2,6-diaminopimelate synthetase, EC 6.3.2.13
   Meso-2,6-Diaminoheptanedioate + ATP + UDP-N-acetylmuramoyl-L-alanyl-D-glutamate -> ADP + H+ + Phosphate + UDP-N-acetylmuramoyl-L-alanyl-D-gamma-glutamyl-meso-2,6-diaminopimelate  (cytosol)
   Genes: murE

16. Glutamate racemase, EC 5.1.1.3
   L-Glutamate -> D-Glutamate  (cytosol)
   Genes: murI or rcmE

17. Undecaprenyl-diphosphatase
   H2O + Undecaprenyl diphosphate -> H+ + Phosphate + Undecaprenyl phosphate  (cytosol)
   Genes: uppP

Genes: ddlA, glmU, gtaB, murI, rcmE, glmS, murE, mnaA, murG, murAA, murAB, murD, murC, murB, uppP, murF, mraY, glmM